Pathway: RNA degradation - Bradyrhizobium sp. ORS 285
KEGG pathway bro03018
Organism: Bradyrhizobium sp. ORS 285 (Prokaryotes > Bacteria > Alphaproteobacteria > Bradyrhizobium)
Projected from a reference pathway through KEGG orthologs, so not all of it need apply to this organism.
Class: Genetic Information Processing > Folding, sorting and degradation

## Genes
  nudH (BRAD285_7218): (Di)nucleoside polyphosphate hydrolase (Invasion protein A)(Nudix family) [K08311; EC 3.6.1.-]
  nudH (BRAD285_7219): (Di)nucleoside polyphosphate hydrolase (Invasion protein A)(Nudix family) [K08311; EC 3.6.1.-]
  BRAD285_3824: putative ribonuclease E [K08300; EC 3.1.26.12]
  eno (BRAD285_3282): Enolase (2-phosphoglycerate dehydratase) (2-phospho-D-glycerate hydro-lyase) [K01689; EC 4.2.1.11]
  pnp (BRAD285_7612): Polyribonucleotide nucleotidyltransferase (Polynucleotide phosphorylase) (PNPase) [K00962; EC 2.7.7.8]
  BRAD285_0536: putative ATP-dependent RNA helicase with P-loop hydrolase domain (rhlE gene) [K11927; EC 5.6.2.7]
  rnr (BRAD285_4280): ribonuclease R [K12573; EC 3.1.13.1]
  BRAD285_3127: Putative DEAD-box cold-shock protein, ATP-independent RNA helicase [K05592; EC 5.6.2.7]
  recQ (BRAD285_0647): ATP-dependent DNA helicase RecQ [K03654; EC 5.6.2.4]
  rho (BRAD285_7474): Transcription termination factor Rho [K03628]
  BRAD285_4077: Putative hydrolase of the metallo-beta-lactamase superfamily [K12574; EC 3.1.-.-]
  dnaK (BRAD285_7439): Chaperone protein dnaK (Heat shock protein 70) (Heat shock 70 kDa protein) (HSP70) [K04043]
  groEL (BRAD285_6089): 60 kDa chaperonin (Protein Cpn60) (groEL protein) [K04077; EC 5.6.1.7]
  groL (BRAD285_2630): 60 kDa chaperonin (Protein Cpn60) (groEL protein) [K04077; EC 5.6.1.7]
  groL (BRAD285_4639): 60 kDa chaperonin (Protein Cpn60) (groEL protein) [K04077; EC 5.6.1.7]
  hfq (BRAD285_3516): Protein hfq (Nif-regulating factor) [K03666]
  BRAD285_4005: putative Polyphosphate kinase (Polyphosphoric acid kinase) (ATP-polyphosphate phosphotransferase) Ppk [K00937; EC 2.7.4.1]
  BRAD285_1011: conserved hypothetical protein with a putative polyphosphate kinase domain [K22468; EC 2.7.4.34]
  BRAD285_5323: putative poly(A) polymerase [K00970; EC 2.7.7.19]
